A KEGG organism pathway
Organism: Xiphophorus hellerii (green swordtail) (Eukaryotes > Animals > Fishes > other Teleostei) (part 1 of 3)
Projected from a reference pathway through KEGG orthologs, so not all of it need apply to this organism.

Reaction sequence 1
1) Glycine <=> 5-Aminolevulinate. Succinyl-CoA + Glycine <=> 5-Aminolevulinate + CoA + CO2 (R00830, EC 2.3.1.37). Catalysed by 5-aminolevulinate synthase: alas1 (116710886), alas2 (116725717).
2) 5-Aminolevulinate <=> Porphobilinogen. 2 5-Aminolevulinate <=> Porphobilinogen + 2 H2O (R00036, EC 4.2.1.24). Catalysed by porphobilinogen synthase: alad (116724571).
3) Porphobilinogen <=> Hydroxymethylbilane. 4 Porphobilinogen + H2O <=> Hydroxymethylbilane + 4 Ammonia (R00084, EC 2.5.1.61). Catalysed by hydroxymethylbilane synthase: hmbs (116737288).
4) Hydroxymethylbilane <=> Uroporphyrinogen III. Hydroxymethylbilane <=> Uroporphyrinogen III + H2O (R03165, EC 4.2.1.75). Catalysed by uroporphyrinogen-III synthase: uros (116726963).
5) Uroporphyrinogen III <=> Coproporphyrinogen III. Uroporphyrinogen III <=> Coproporphyrinogen III + 4 CO2 (R03197, EC 4.1.1.37). Catalysed by uroporphyrinogen decarboxylase: urod (116722311).
6) Coproporphyrinogen III <=> Protoporphyrinogen IX. Coproporphyrinogen III + Oxygen <=> Protoporphyrinogen IX + 2 CO2 + 2 H2O (R03220, EC 1.3.3.3). Catalysed by coproporphyrinogen III oxidase: cpox (116725530).
7) Protoporphyrinogen IX <=> Protoporphyrin. Protoporphyrinogen IX + 3 Oxygen <=> Protoporphyrin + 3 Hydrogen peroxide (R03222, EC 1.3.3.4). Catalysed by protoporphyrinogen/coproporphyrinogen III oxidase: ppox (116717083).
8) Protoporphyrin <=> Heme. Protoporphyrin + Fe2+ <=> Heme + 2 H+ (R00310, EC 4.98.1.1). Catalysed by protoporphyrin/coproporphyrin ferrochelatase: fech (116724718).

Reaction sequence 2
1) Acetyl-CoA <=> Acetoacetyl-CoA. 2 Acetyl-CoA <=> CoA + Acetoacetyl-CoA (R00238, EC 2.3.1.16, 2.3.1.9). Catalysed by acetyl-CoA C-acetyltransferase: acat1 (116728572), acat2 (116734466); acetyl-CoA acyltransferase 2: acaa2 (116729793); acetyl-CoA acyltransferase: hadhb (116734222); acetyl-CoA acyltransferase 1: acaa1 (116720115).
2) Acetoacetyl-CoA + Acetyl-CoA <=> (S)-3-Hydroxy-3-methylglutaryl-CoA. (S)-3-Hydroxy-3-methylglutaryl-CoA + CoA <=> Acetyl-CoA + H2O + Acetoacetyl-CoA (R01978, EC 2.3.3.10). Catalysed by hydroxymethylglutaryl-CoA synthase: hmgcs1 (116724850).
3) (S)-3-Hydroxy-3-methylglutaryl-CoA <=> (R)-Mevalonate. (R)-Mevalonate + CoA + 2 NADP+ <=> (S)-3-Hydroxy-3-methylglutaryl-CoA + 2 NADPH + 2 H+ (R02082, EC 1.1.1.34). Catalysed by hydroxymethylglutaryl-CoA reductase (NADPH): 116724027, hmgcr (116729469).
4) (R)-Mevalonate <=> (R)-5-Phosphomevalonate. ATP + (R)-Mevalonate <=> ADP + (R)-5-Phosphomevalonate (R02245, EC 2.7.1.36). Catalysed by mevalonate kinase: mvk (116730230).
5) (R)-5-Phosphomevalonate <=> (R)-5-Diphosphomevalonate. ATP + (R)-5-Phosphomevalonate <=> ADP + (R)-5-Diphosphomevalonate (R03245, EC 2.7.4.2). Catalysed by phosphomevalonate kinase: pmvk (116717895).
6) (R)-5-Diphosphomevalonate <=> Isopentenyl diphosphate. ATP + (R)-5-Diphosphomevalonate <=> ADP + Orthophosphate + Isopentenyl diphosphate + CO2 (R01121, EC 4.1.1.33). Catalysed by diphosphomevalonate decarboxylase: mvda (116718460).
7) Isopentenyl diphosphate <=> Dimethylallyl diphosphate (R01123, EC 5.3.3.2). Catalysed by isopentenyl-diphosphate Delta-isomerase: idi1 (116711605).

Reaction sequence 3
1) Dimethylallyl diphosphate + Isopentenyl diphosphate <=> Geranyl diphosphate. Dimethylallyl diphosphate + Isopentenyl diphosphate <=> Diphosphate + Geranyl diphosphate (R01658, EC 2.5.1.1). Catalysed by farnesyl diphosphate synthase: fdps (116717840); geranylgeranyl diphosphate synthase, type III: ggps1 (116712634).
2) Geranyl diphosphate + Isopentenyl diphosphate <=> trans,trans-Farnesyl diphosphate. Geranyl diphosphate + Isopentenyl diphosphate <=> Diphosphate + trans,trans-Farnesyl diphosphate (R02003, EC 2.5.1.10). Catalysed by farnesyl diphosphate synthase: fdps; geranylgeranyl diphosphate synthase, type III: ggps1.
3) trans,trans-Farnesyl diphosphate + Isopentenyl diphosphate <=> Geranylgeranyl diphosphate. trans,trans-Farnesyl diphosphate + Isopentenyl diphosphate <=> Diphosphate + Geranylgeranyl diphosphate (R02061, EC 2.5.1.29). Catalysed by geranylgeranyl diphosphate synthase, type III: ggps1.

Reaction sequence 4 (genes listed for only part of it)
1) trans,trans-Farnesyl diphosphate <=> Presqualene diphosphate. 2 trans,trans-Farnesyl diphosphate <=> Diphosphate + Presqualene diphosphate (R00702, EC 2.5.1.21). Catalysed by farnesyl-diphosphate farnesyltransferase: fdft1 (116734372).
2) Presqualene diphosphate <=> Squalene. Presqualene diphosphate + NADPH + H+ <=> Diphosphate + Squalene + NADP+ (R02872, EC 2.5.1.21). Catalysed by farnesyl-diphosphate farnesyltransferase: fdft1.
3) Squalene <=> (S)-2,3-Epoxysqualene. Squalene + Oxygen + [Reduced NADPH---hemoprotein reductase] <=> (S)-2,3-Epoxysqualene + [Oxidized NADPH---hemoprotein reductase] + H2O (R02874, EC 1.14.14.17). Catalysed by squalene monooxygenase: sqlea (116714625).
4) (S)-2,3-Epoxysqualene <=> Lanosterol (R03199, EC 5.4.99.7). Catalysed by lanosterol synthase: lss (116723508).
5) Lanosterol <=> 4,4-Dimethyl-5alpha-cholesta-8,14,24-trien-3beta-ol. Lanosterol + 3 [Reduced NADPH---hemoprotein reductase] + 3 Oxygen <=> 4,4-Dimethyl-5alpha-cholesta-8,14,24-trien-3beta-ol + Formate + 3 [Oxidized NADPH---hemoprotein reductase] + 4 H2O (R05640, EC 1.14.14.154). Catalysed by sterol 14alpha-demethylase: cyp51a1 (116731278).
6) 4,4-Dimethyl-5alpha-cholesta-8,14,24-trien-3beta-ol <=> 14-Demethyllanosterol. 14-Demethyllanosterol + NADP+ <=> 4,4-Dimethyl-5alpha-cholesta-8,14,24-trien-3beta-ol + NADPH + H+ (R05639, EC 1.3.1.70). Catalysed by Delta14-sterol reductase: tm7sf2 (116727879); Delta14-sterol reductase (lamin-B receptor): lbr (116734371).
7) 14-Demethyllanosterol <=> 4alpha-Methylzymosterol-4-carboxylate. 14-Demethyllanosterol + 6 Ferrocytochrome b5 + 3 Oxygen + 6 H+ <=> 4alpha-Methylzymosterol-4-carboxylate + 6 Ferricytochrome b5 + 4 H2O (R07509, EC 1.14.18.9). Catalysed by methylsterol monooxygenase: msmo1 (116719995).
8) 4alpha-Methylzymosterol-4-carboxylate <=> 3-Keto-4-methylzymosterol. 4alpha-Methylzymosterol-4-carboxylate + NADP+ <=> 3-Keto-4-methylzymosterol + NADPH + H+ + CO2 (R07494, EC 1.1.1.170). Catalysed by sterol-4alpha-carboxylate 3-dehydrogenase (decarboxylating): nsdhl (116714396).
9) 3-Keto-4-methylzymosterol <=> 4alpha-Methylzymosterol. 3-Keto-4-methylzymosterol + NADPH + H+ <=> 4alpha-Methylzymosterol + NADP+ (R07495, EC 1.1.1.270). Catalysed by 17beta-estradiol 17-dehydrogenase / 3beta-hydroxysteroid 3-dehydrogenase: 116721503, hsd17b7 (116725522).
10) 4alpha-Methylzymosterol <=> 4alpha-Carboxy-5alpha-cholesta-8,24-dien-3beta-ol. 4alpha-Methylzymosterol + 6 Ferrocytochrome b5 + 3 Oxygen + 6 H+ <=> 4alpha-Carboxy-5alpha-cholesta-8,24-dien-3beta-ol + 6 Ferricytochrome b5 + 4 H2O (R12403, EC 1.14.18.9). Catalysed by methylsterol monooxygenase: msmo1.
11) 4alpha-Carboxy-5alpha-cholesta-8,24-dien-3beta-ol <=> Zymosterone. 4alpha-Carboxy-5alpha-cholesta-8,24-dien-3beta-ol + NADP+ <=> Zymosterone + NADPH + H+ + CO2 (R12404, EC 1.1.1.170). Catalysed by sterol-4alpha-carboxylate 3-dehydrogenase (decarboxylating): nsdhl.
12) Zymosterone <=> Zymosterol. Zymosterone + NADPH + H+ <=> Zymosterol + NADP+ (R12405, EC 1.1.1.270). Catalysed by 17beta-estradiol 17-dehydrogenase / 3beta-hydroxysteroid 3-dehydrogenase: 116721503, hsd17b7.
13) Zymosterol <=> Fecosterol. Reaction R04427. No gene is listed for this step.
14) Fecosterol => Episterol. Reaction R07497. No gene is listed for this step.
15) Episterol <=> 5-Dehydroepisterol. Episterol + 2 Ferrocytochrome b5 + Oxygen + 2 H+ <=> 5-Dehydroepisterol + 2 Ferricytochrome b5 + 2 H2O (R07491, EC 1.14.19.20). Catalysed by Delta7-sterol 5-desaturase: sc5d (116728775).
16) 5-Dehydroepisterol <=> Ergosta-5,7,22,24(28)-tetraen-3beta-ol. Reaction R07506. No gene is listed for this step.
17) Ergosta-5,7,22,24(28)-tetraen-3beta-ol <=> Ergosterol. Reaction R05641. No gene is listed for this step.
18) Ergosterol => Vitamin D2. Ergosterol + hn <=> Vitamin D2 (R03677). Non-enzymatic.

Reaction sequence 5 (genes listed for only part of it)
1) D-Ribulose 1,5-bisphosphate <=> 2-Phosphoglycolate + 3-Phospho-D-glycerate. Reaction R03140. No gene is listed for this step.
2) 2-Phosphoglycolate <=> Glycolate. 2-Phosphoglycolate + H2O <=> Glycolate + Orthophosphate (R01334, EC 3.1.3.18). Catalysed by phosphoglycolate phosphatase: pgp (116727087).
3) Glycolate + Oxygen <=> Glyoxylate + Hydrogen peroxide (R00475, EC 1.1.3.15). Catalysed by (S)-2-hydroxy-acid oxidase: hao2 (116723144), hao1 (116735937).
4) Hydrogen peroxide <=> Oxygen. 2 Hydrogen peroxide <=> Oxygen + 2 H2O (R00009, EC 1.11.1.6). Catalysed by catalase: cat (116707491).
5) From the product of step 3: Glyoxylate + L-Glutamate <=> 2-Oxoglutarate + Glycine. Glycine + 2-Oxoglutarate <=> Glyoxylate + L-Glutamate (R00372, EC 2.6.1.44). Catalysed by alanine-glyoxylate transaminase / (R)-3-amino-2-methylpropionate-pyruvate transaminase: agxt2 (116724194); alanine-glyoxylate transaminase / serine-glyoxylate transaminase / serine-pyruvate transaminase: agxtb (116721546), agxta (116726225).
Alternative to step 5: Glyoxylate => Glycine. L-Alanine + Glyoxylate <=> Pyruvate + Glycine (R00369, EC 2.6.1.44). Catalysed by alanine-glyoxylate transaminase / (R)-3-amino-2-methylpropionate-pyruvate transaminase: agxt2; alanine-glyoxylate transaminase / serine-glyoxylate transaminase / serine-pyruvate transaminase: agxtb, agxta.
6) Glycine <=> L-Serine. 5,10-Methylenetetrahydrofolate + Glycine + H2O <=> Tetrahydrofolate + L-Serine (R00945, EC 2.1.2.1). Catalysed by glycine hydroxymethyltransferase: shmt2 (116710574), 116728365, shmt1 (116735745).
7) L-Serine + Glyoxylate <=> Hydroxypyruvate + Glycine (R00588, EC 2.6.1.45). Catalysed by alanine-glyoxylate transaminase / serine-glyoxylate transaminase / serine-pyruvate transaminase: agxtb, agxta.
8) Hydroxypyruvate <=> D-Glycerate. D-Glycerate + NAD+ <=> Hydroxypyruvate + NADH + H+ (R01388, EC 1.1.1.81). Catalysed by glyoxylate/hydroxypyruvate reductase: grhpra (116714193), grhprb (116720390). Alternatively: D-Glycerate + NADP+ <=> Hydroxypyruvate + NADPH + H+ (R01392, EC 1.1.1.79, 1.1.1.81). Catalysed by glyoxylate/hydroxypyruvate reductase: grhpra, grhprb.
9) D-Glycerate <=> 3-Phospho-D-glycerate. Reaction R01514. No gene is listed for this step.
10) From the product of step 7: Glycine <=> Ammonia. Glycine + Tetrahydrofolate + NAD+ <=> 5,10-Methylenetetrahydrofolate + Ammonia + CO2 + NADH + H+ (R01221, EC 1.4.1.27). Catalysed by glycine cleavage system P protein (glycine dehydrogenase): gldc (116730222); dihydrolipoyl dehydrogenase: dld (116709336); glycine cleavage system T protein (aminomethyltransferase): amt (116721603); glycine cleavage system H protein: gcshb (116718413), 116733136.

Reaction sequence 6 (genes listed for only part of it)
1) Ammonia <=> L-Glutamine. ATP + L-Glutamate + Ammonia <=> ADP + Orthophosphate + L-Glutamine (R00253, EC 6.3.1.2). Catalysed by glutamine synthetase: glula (116721765), 116724566, 116726187.
2) L-Glutamine <=> Carbamoyl phosphate. 2 ATP + L-Glutamine + HCO3- + H2O <=> 2 ADP + Orthophosphate + L-Glutamate + Carbamoyl phosphate (R00575, EC 6.3.5.5). Catalysed by carbamoyl-phosphate synthase / aspartate carbamoyltransferase / dihydroorotase: cad (116734268).
3) Carbamoyl phosphate <=> L-Citrulline. Carbamoyl phosphate + L-Ornithine <=> Orthophosphate + L-Citrulline (R01398, EC 2.1.3.3). Catalysed by ornithine carbamoyltransferase: otc (116723723).
4) L-Citrulline <=> N-(L-Arginino)succinate. ATP + L-Citrulline + L-Aspartate <=> AMP + Diphosphate + N-(L-Arginino)succinate (R01954, EC 6.3.4.5). Catalysed by argininosuccinate synthase: ass1 (116724981).
5) N-(L-Arginino)succinate <=> L-Arginine. N-(L-Arginino)succinate <=> Fumarate + L-Arginine (R01086, EC 4.3.2.1). Catalysed by argininosuccinate lyase: asl (116728984).
6) L-Arginine <=> CO2 + Ammonia. Reaction R13308. No gene is listed for this step.

Reaction sequence 7 (genes listed for only part of it)
1) Acetyl-CoA + Oxaloacetate <=> Citrate. Citrate + CoA <=> Acetyl-CoA + H2O + Oxaloacetate (R00351, EC 2.3.3.1). Catalysed by citrate synthase: cs (116715634).
2) Citrate <=> cis-Aconitate. Citrate <=> cis-Aconitate + H2O (R01325, EC 4.2.1.3). Catalysed by aconitate hydratase: aco2 (116726820), aco1 (116732760), 116735905.
3) cis-Aconitate <=> Isocitrate. Isocitrate <=> cis-Aconitate + H2O (R01900, EC 4.2.1.3). Catalysed by aconitate hydratase: aco2, aco1, 116735905.
4) Isocitrate <=> Glyoxylate. Reaction R00479. No gene is listed for this step.
5) Acetyl-CoA + Glyoxylate => (S)-Malate. Reaction R00472 or R00473 then R10612. No gene is listed for this step.
6) (S)-Malate <=> Oxaloacetate. (S)-Malate + NAD+ <=> Oxaloacetate + NADH + H+ (R00342, EC 1.1.1.37). Catalysed by malate dehydrogenase: mdh1ab (116713526), mdh1 (116719759); malate dehydrogenase: mdh2 (116717262).

Further reactions
Obtusifoliol <=> 4alpha-Methyl-5alpha-ergosta-8,14,24(28)-trien-3beta-ol. Obtusifoliol + 3 [Reduced NADPH---hemoprotein reductase] + 3 Oxygen <=> 4alpha-Methyl-5alpha-ergosta-8,14,24(28)-trien-3beta-ol + Formate + 3 [Oxidized NADPH---hemoprotein reductase] + 4 H2O (R05731, EC 1.14.14.154). Catalysed by sterol 14alpha-demethylase: cyp51a1.
4alpha-Methyl-5alpha-ergosta-8,14,24(28)-trien-3beta-ol <=> 4alpha-Methylfecosterol. 4alpha-Methyl-5alpha-ergosta-8,14,24(28)-trien-3beta-ol + NADPH + H+ <=> 4alpha-Methylfecosterol + NADP+ (R07483, EC 1.3.1.70). Catalysed by Delta14-sterol reductase: tm7sf2.
4alpha-Methylfecosterol <=> 24-Methylenelophenol (R07484, EC 5.3.3.5). Catalysed by cholestenol Delta-isomerase: ebp (116722084).
Delta7-Avenasterol <=> 5-Dehydroavenasterol. Delta7-Avenasterol + 2 Ferrocytochrome b5 + Oxygen + 2 H+ <=> 5-Dehydroavenasterol + 2 Ferricytochrome b5 + 2 H2O (R07486, EC 1.14.19.20). Catalysed by Delta7-sterol 5-desaturase: sc5d.
5-Dehydroavenasterol <=> Isofucosterol (R07487, EC 1.3.1.21). Catalysed by 7-dehydrocholesterol reductase: dhcr7 (116718980).
Isofucosterol <=> beta-Sitosterol. Isofucosterol + NADPH + H+ <=> beta-Sitosterol + NADP+ (R07488, EC 1.3.1.-). Catalysed by Delta24-sterol reductase: dhcr24 (116725486).
5-Dehydroepisterol <=> 24-Methylenecholesterol (R07492, EC 1.3.1.21). Catalysed by 7-dehydrocholesterol reductase: dhcr7.
24-Methylenecholesterol <=> Campesterol. 24-Methylenecholesterol + NADPH + H+ <=> Campesterol + NADP+ (R07493, EC 1.3.1.-). Catalysed by Delta24-sterol reductase: dhcr24.
OPC8-CoA <=> trans-2-Enoyl-OPC8-CoA. OPC8-CoA + FAD <=> trans-2-Enoyl-OPC8-CoA + FADH2 (R07888, EC 1.3.3.6). Catalysed by acyl-CoA oxidase: acox1 (116719789), acox3 (116732527).
3-Oxo-OPC8-CoA <=> OPC6-CoA. OPC6-CoA + Acetyl-CoA <=> CoA + 3-Oxo-OPC8-CoA (R07891, EC 2.3.1.16). Catalysed by acetyl-CoA acyltransferase 1: acaa1.
OPC6-CoA <=> trans-2-Enoyl-OPC6-CoA. OPC6-CoA + FAD <=> trans-2-Enoyl-OPC6-CoA + FADH2 (R07892, EC 1.3.3.6). Catalysed by acyl-CoA oxidase: acox1, acox3.
3-Oxo-OPC6-CoA <=> OPC4-CoA. OPC4-CoA + Acetyl-CoA <=> CoA + 3-Oxo-OPC6-CoA (R07895, EC 2.3.1.16). Catalysed by acetyl-CoA acyltransferase 1: acaa1.
OPC4-CoA <=> trans-2-Enoyl-OPC4-CoA. OPC4-CoA + FAD <=> trans-2-Enoyl-OPC4-CoA + FADH2 (R07896, EC 1.3.3.6). Catalysed by acyl-CoA oxidase: acox1, acox3.
3-Oxo-OPC4-CoA <=> (+)-7-Isojasmonic acid CoA. (+)-7-Isojasmonic acid CoA + Acetyl-CoA <=> CoA + 3-Oxo-OPC4-CoA (R07899, EC 2.3.1.16). Catalysed by acetyl-CoA acyltransferase 1: acaa1.
3-Methyl-2-oxobutanoic acid <=> L-Valine. L-Valine + 2-Oxoglutarate <=> 3-Methyl-2-oxobutanoic acid + L-Glutamate (R01214, EC 2.6.1.42). Catalysed by branched-chain amino acid aminotransferase: bcat2 (116735956), bcat1 (116736735).
(S)-3-Methyl-2-oxopentanoic acid <=> L-Isoleucine. L-Isoleucine + 2-Oxoglutarate <=> (S)-3-Methyl-2-oxopentanoic acid + L-Glutamate (R02199, EC 2.6.1.42). Catalysed by branched-chain amino acid aminotransferase: bcat2, bcat1.
L-Glutamate <=> L-Glutamyl-tRNA(Glu). tRNA(Glu) + L-Glutamate + ATP <=> L-Glutamyl-tRNA(Glu) + Diphosphate + AMP (R05578, EC 6.1.1.17). Catalysed by glutamyl-tRNA synthetase: ears2 (116720500); bifunctional glutamyl/prolyl-tRNA synthetase: eprs1 (116718443).
alpha-D-Sedoheptulopyranose 7-phosphate <=> 2-epi-5-epi-Valiolone. alpha-D-Sedoheptulopyranose 7-phosphate <=> 2-epi-5-epi-Valiolone + Orthophosphate (R10937, EC 4.2.3.152). Catalysed by 2-epi-5-epi-valiolone synthase: eevs (116716424).
Riboflavin <=> FMN. ATP + Riboflavin <=> ADP + FMN (R00549, EC 2.7.1.26). Catalysed by riboflavin kinase: rfk (116730049).
FMN <=> FAD. ATP + FMN <=> Diphosphate + FAD (R00161, EC 2.7.7.2). Catalysed by FAD synthetase: flad1 (116717328).
4-Hydroxybenzoate + all-trans-Polyprenyl diphosphate <=> 4-Hydroxy-3-polyprenylbenzoate. all-trans-Polyprenyl diphosphate + 4-Hydroxybenzoate <=> 4-Hydroxy-3-polyprenylbenzoate + Diphosphate (R05000, EC 2.5.1.39). Catalysed by 4-hydroxybenzoate polyprenyltransferase: coq2 (116730224).
2-Methoxy-6-all-trans-polyprenyl-1,4-benzoquinol <=> 5-Methoxy-2-methyl-3-(all-trans-polyprenyl)benzene-1,4-diol. S-Adenosyl-L-methionine + 2-Methoxy-6-all-trans-polyprenyl-1,4-benzoquinol <=> S-Adenosyl-L-homocysteine + 5-Methoxy-2-methyl-3-(all-trans-polyprenyl)benzene-1,4-diol (R09737, EC 2.1.1.201). Catalysed by 2-methoxy-6-polyprenyl-1,4-benzoquinol methylase: coq5 (116730338).
5-Methoxy-2-methyl-3-(all-trans-polyprenyl)benzene-1,4-diol <=> 3-Demethylubiquinol. 5-Methoxy-2-methyl-3-(all-trans-polyprenyl)benzene-1,4-diol + Reduced acceptor + Oxygen <=> 3-Demethylubiquinol + Acceptor + H2O (R12067, EC 1.14.99.60). Catalysed by 3-demethoxyubiquinol 3-hydroxylase: coq7 (116720819).
D-Fructose 6-phosphate <=> D-Mannose 6-phosphate. D-Mannose 6-phosphate <=> D-Fructose 6-phosphate (R00772, EC 5.3.1.8). Catalysed by mannose-6-phosphate isomerase: mpi (116736981).
D-Mannose 6-phosphate <=> D-Mannose 1-phosphate (R01818, EC 5.4.2.8). Catalysed by phosphomannomutase: pmm2 (116719949), pmm1 (116735035).
D-Mannose 1-phosphate <=> GDP-mannose. GTP + D-Mannose 1-phosphate <=> Diphosphate + GDP-mannose (R00885, EC 2.7.7.13). Catalysed by mannose-1-phosphate guanylyltransferase: gmppb (116710838), gmppaa (116723361).
L-Methionine <=> S-Adenosyl-L-methionine. Orthophosphate + Diphosphate + S-Adenosyl-L-methionine <=> ATP + L-Methionine + H2O (R00177, EC 2.5.1.6). Catalysed by S-adenosylmethionine synthetase: mat1a (116713317), mat2al (116724124), mat2aa (116724956), mat2b (116727842), mat2ab (116730342).
L-Tryptophan <=> Tryptamine. L-Tryptophan <=> Tryptamine + CO2 (R00685, EC 4.1.1.105, 4.1.1.28). Catalysed by aromatic-L-amino-acid/L-tryptophan decarboxylase: ddc (116717882).
Amylose <=> Starch (R02110, EC 2.4.1.18). Catalysed by 1,4-alpha-glucan branching enzyme: gbe1b (116707809).
L-Aspartate <=> beta-Alanine. L-Aspartate <=> beta-Alanine + CO2 (R00489, EC 4.1.1.11, 4.1.1.15). Catalysed by glutamate decarboxylase: gad2 (116711816), 116722124, gad1 (116723269); sulfinoalanine decarboxylase / aspartate 1-decarboxylase: 116716970, 116716971, csad (116727662).
Phenylpyruvate <=> L-Phenylalanine. L-Phenylalanine + 2-Oxoglutarate <=> Phenylpyruvate + L-Glutamate (R00694, EC 2.6.1.1, 2.6.1.5). Catalysed by tyrosine aminotransferase: tat (116730356); aspartate aminotransferase, cytoplasmic: got1 (116713456), 116720250; aspartate aminotransferase, mitochondrial: got2b (116718618).
24-Methylenecholesterol <=> 24-epi-Campesterol. 24-Methylenecholesterol + NADPH + H+ <=> 24-epi-Campesterol + NADP+ (R11096, EC 1.3.1.-). Catalysed by Delta24-sterol reductase: dhcr24.
trans,trans-Farnesyl diphosphate <=> ditrans,polycis-Polyprenyl diphosphate. trans,trans-Farnesyl diphosphate + n Isopentenyl diphosphate <=> ditrans,polycis-Polyprenyl diphosphate + n Diphosphate (R05556, EC 2.5.1.87). Catalysed by ditrans,polycis-polyprenyl diphosphate synthase: dhdds (116717224); dehydrodolichyl diphosphate syntase complex subunit NUS1: nus1 (116733642).
trans,trans-Farnesyl diphosphate <=> all-trans-Decaprenyl diphosphate. trans,trans-Farnesyl diphosphate + 7 Isopentenyl diphosphate <=> all-trans-Decaprenyl diphosphate + 7 Diphosphate (R09249, EC 2.5.1.91). Catalysed by decaprenyl-diphosphate synthase subunit 1: pdss1 (116712039); decaprenyl-diphosphate synthase subunit 2: pdss2 (116708589).
trans,trans-Farnesyl diphosphate <=> S-Farnesyl protein. trans,trans-Farnesyl diphosphate + Protein-cysteine <=> S-Farnesyl protein + Diphosphate (R09844, EC 2.5.1.58). Catalysed by protein farnesyltransferase subunit beta: fntb (116734564); protein farnesyltransferase/geranylgeranyltransferase type-1 subunit alpha: fnta (116713955).
S-Farnesyl protein <=> Protein C-terminal S-farnesyl-L-cysteine. S-Farnesyl protein + H2O <=> Protein C-terminal S-farnesyl-L-cysteine + Peptide (R09845, EC 3.4.24.84). Catalysed by STE24 endopeptidase: zmpste24 (116708530); intramembrane prenyl-peptidase: 116728999, rce1a (116732884).
Protein C-terminal S-farnesyl-L-cysteine <=> Protein C-terminal S-farnesyl-L-cysteine methyl ester. S-Adenosyl-L-methionine + Protein C-terminal S-farnesyl-L-cysteine <=> S-Adenosyl-L-homocysteine + Protein C-terminal S-farnesyl-L-cysteine methyl ester (R04496, EC 2.1.1.100). Catalysed by protein-S-isoprenylcysteine O-methyltransferase: icmt (116721390).
Farnesylcysteine <=> 2-trans,6-trans-Farnesal. Farnesylcysteine + Oxygen + H2O <=> 2-trans,6-trans-Farnesal + L-Cysteine + Hydrogen peroxide (R09562, EC 1.8.3.5, 1.8.3.6). Catalysed by prenylcysteine oxidase / farnesylcysteine lyase: pcyox1 (116724427).
Lanosterol <=> 4,4-Dimethyl-5alpha-cholesta-8,14,24-trien-3beta-ol. Lanosterol + 6 Reduced ferredoxin + 6 H+ + 3 Oxygen <=> 4,4-Dimethyl-5alpha-cholesta-8,14,24-trien-3beta-ol + Formate + 6 Oxidized ferredoxin + 4 H2O (R12323, EC 1.14.15.36). Catalysed by sterol 14alpha-demethylase: cyp51a1.
Zymosterol <=> 5alpha-Cholest-8-en-3beta-ol. Zymosterol + NADPH + H+ <=> 5alpha-Cholest-8-en-3beta-ol + NADP+ (R07498, EC 1.3.1.72). Catalysed by Delta24-sterol reductase: dhcr24.
Acyl-carrier protein + Malonyl-CoA <=> Malonyl-[acyl-carrier protein]. Malonyl-CoA + Acyl-carrier protein <=> CoA + Malonyl-[acyl-carrier protein] (R01626, EC 2.3.1.39). Catalysed by [acyl-carrier-protein] S-malonyltransferase: mcat (116736665).
Acetyl-CoA + Oxaloacetate <=> Citrate. ATP + Citrate + CoA <=> ADP + Orthophosphate + Acetyl-CoA + Oxaloacetate (R00352, EC 2.3.3.8). Catalysed by ATP citrate (pro-S)-lyase: aclyb (116726715), aclya (116735355).
Acetyl-CoA <=> Malonyl-CoA. ATP + Acetyl-CoA + HCO3- <=> ADP + Orthophosphate + Malonyl-CoA (R00742, EC 6.4.1.2). Catalysed by acetyl-CoA carboxylase / biotin carboxylase 2: acacb (116729438); acetyl-CoA carboxylase / biotin carboxylase 1: 116728272, 116728310.
Acetaldehyde <=> Acetate. Acetaldehyde + NAD+ + H2O <=> Acetate + NADH + H+ (R00710, EC 1.2.1.3). Catalysed by aldehyde dehydrogenase (NAD+): 116708208, 116708209, 116717076, aldh3a2b (116728983), aldh16a1 (116736062); aldehyde dehydrogenase family 9 member A1: aldh9a1b (116721132), aldh9a1a.1 (116726383); aldehyde dehydrogenase family 7 member A1: aldh7a1 (116726093).
Acetate <=> Acetyl-CoA. ATP + Acetate + CoA <=> AMP + Diphosphate + Acetyl-CoA (R00235, EC 6.2.1.1). Catalysed by acetyl-CoA synthetase: 116713370, acss2 (116722286), acss2l (116722320), acss1 (116734257).
Propanoyl-CoA + Acetyl-CoA <=> 2-Methylacetoacetyl-CoA. Propanoyl-CoA + Acetyl-CoA <=> CoA + 2-Methylacetoacetyl-CoA (R00927, EC 2.3.1.16). Catalysed by acetyl-CoA acyltransferase 2: acaa2; acetyl-CoA acyltransferase: hadhb; acetyl-CoA acyltransferase 1: acaa1.
cis-beta-D-Glucosyl-2-hydroxycinnamate <=> cis-2-Hydroxycinnamate. cis-beta-D-Glucosyl-2-hydroxycinnamate + H2O <=> cis-2-Hydroxycinnamate + D-Glucose (R04998, EC 3.2.1.21). Catalysed by beta-glucosidase: gba3 (116732120).
Acetaldehyde <=> Acetate. Acetaldehyde + NADP+ + H2O <=> Acetate + NADPH + H+ (R00711, EC 1.2.1.5). Catalysed by aldehyde dehydrogenase (NAD(P)+): aldh3b4 (116730232), aldh3b1 (116735679).
Very-long-chain acyl-CoA + Malonyl-CoA <=> Very-long-chain 3-oxoacyl-CoA. Very-long-chain acyl-CoA + Malonyl-CoA <=> Very-long-chain 3-oxoacyl-CoA + CO2 + CoA (R10825, EC 2.3.1.199). Catalysed by elongation of very long chain fatty acids protein 6: 116727013; elongation of very long chain fatty acids protein 5: elovl5 (116713019); elongation of very long chain fatty acids protein 4: elovl8a (116721893), elovl8b (116725152); elongation of very long chain fatty acids protein 7: elovl7a (116729309).
Malonyl-CoA <=> Dodecanoyl-[acyl-carrier protein]. Malonyl-CoA + Acetyl-CoA <=> Dodecanoyl-[acyl-carrier protein] (R11671). Catalysed by [acyl-carrier-protein] S-malonyltransferase: mcat.
4-Hydroxybenzoate + all-trans-Nonaprenyl diphosphate <=> 3-Nonaprenyl-4-hydroxybenzoate. all-trans-Nonaprenyl diphosphate + 4-Hydroxybenzoate <=> Diphosphate + 3-Nonaprenyl-4-hydroxybenzoate (R07273, EC 2.5.1.39). Catalysed by 4-hydroxybenzoate polyprenyltransferase: coq2.
(9Z,12Z,15Z)-Octadecatrienoic acid <=> Stearidonic acid. (9Z,12Z,15Z)-Octadecatrienoic acid + Reduced acceptor + Oxygen <=> Stearidonic acid + Acceptor + 2 H2O (R07861, EC 1.14.19.-). Catalysed by acyl-CoA 6-desaturase (Delta-6 desaturase): 116729101, fads2 (116729638), 116732254.
L-Aspartate <=> Oxaloacetate. L-Aspartate + 2-Oxoglutarate <=> Oxaloacetate + L-Glutamate (R00355, EC 2.6.1.1). Catalysed by aspartate aminotransferase, cytoplasmic: got1, 116720250; aspartate aminotransferase, mitochondrial: got2b.

This pathway is Biosynthesis of secondary metabolites - Xiphophorus hellerii (green swordtail).
KEGG pathway xhe01110
Class: Pathway map
